reduced_model_ZeLa_P4_Bio144 (LewisLabUCSD/iCHO3K): TRANSPORT, EXTRACELLULAR (part 2 of 3)
Organism: an organism or community that the file does not name
429 reactions and 167 genes.

reaction | equation | compartment | EC | gene rule | PMID
Butyrate/Acetoacetate extracellular transport | acetoacetate [extracellular space] + butyrate (n-c4:0) [cytosol] <=> acetoacetate [cytosol] + butyrate (n-c4:0) [extracellular space] | several | - | Slc16a1 | -
Butyrate transport via proton symport, reversible | H+ [extracellular space] + butyrate (n-c4:0) [extracellular space] <=> H+ [cytosol] + butyrate (n-c4:0) [cytosol] | several | - | Slc16a1 | -
HMR_0155 | butyrate (n-c4:0) [extracellular space] <=> butyrate (n-c4:0) [cytosol] | several | - | Slc27a6 or Fabp3 or Slc27a1 or Cd36 or Slc27a3 or LOC100754451 or Fabp1 or Fabp7 or Fabp5 or Slc27a4 or Fabp6 or Fabp4 or Fabp12 or Fabp9 | -
Major Facilitator(MFS) TCDB:2.A.1.13.1 | butyrate (n-c4:0) [cytosol] + pyruvate [extracellular space] <=> pyruvate [cytosol] + butyrate (n-c4:0) [extracellular space] | several | - | Slc16a1 | -
2-oxoglutarate/Butyrate extracellular transport | 2-oxoglutarate [extracellular space] + butyrate (n-c4:0) [cytosol] <=> 2-oxoglutarate [cytosol] + butyrate (n-c4:0) [extracellular space] | several | - | Slc16a1 | -
2-oxoglutarate/Formate extracellular transport | formate [cytosol] + 2-oxoglutarate [extracellular space] <=> 2-oxoglutarate [cytosol] + formate [extracellular space] | several | - | Slc16a1 | -
2-oxoglutarate/Propionate extracellular transport | 2-oxoglutarate [extracellular space] + propionate (n-c3:0) [cytosol] <=> 2-oxoglutarate [cytosol] + propionate (n-c3:0) [extracellular space] | several | - | Slc16a1 | -
2-oxoglutarate/Lactate extracellular transport | (s)-lactate [cytosol] + 2-oxoglutarate [extracellular space] <=> 2-oxoglutarate [cytosol] + (s)-lactate [extracellular space] | several | - | Slc16a1 | -
2-oxoglutarate/retinoate extracellular transport | 2-oxoglutarate [extracellular space] + retinoate [cytosol] <=> 2-oxoglutarate [cytosol] + retinoate [extracellular space] | several | - | Slc16a1 | -
Major Facilitator(MFS) TCDB:2.A.1.13.1 | retinoate [cytosol] + pyruvate [extracellular space] <=> pyruvate [cytosol] + retinoate [extracellular space] | several | - | Slc16a1 | -
Major Facilitator (Mfs) Tcdb:2.A.1.13.1 | formate [cytosol] + pyruvate [extracellular space] <=> pyruvate [cytosol] + formate [extracellular space] | several | - | Slc16a1 | -
Formate/Propionate extracellular transport | formate [extracellular space] + propionate (n-c3:0) [cytosol] <=> formate [cytosol] + propionate (n-c3:0) [extracellular space] | several | - | Slc16a1 | -
Formate/Lactate extracellular transport | (s)-lactate [cytosol] + formate [extracellular space] <=> formate [cytosol] + (s)-lactate [extracellular space] | several | - | Slc16a1 | -
Formate/Butyrate extracellular transport | butyrate (n-c4:0) [cytosol] + formate [extracellular space] <=> formate [cytosol] + butyrate (n-c4:0) [extracellular space] | several | - | Slc16a1 | -
Major Facilitator(MFS) TCDB:2.A.1.13.1 | butyrate (n-c4:0) [cytosol] + propionate (n-c3:0) [extracellular space] <=> butyrate (n-c4:0) [extracellular space] + propionate (n-c3:0) [cytosol] | several | - | Slc16a1 | -
Butyrate/Acetoacetate extracellular transport | (s)-lactate [extracellular space] + butyrate (n-c4:0) [cytosol] <=> (s)-lactate [cytosol] + butyrate (n-c4:0) [extracellular space] | several | - | Slc16a1 | -
Butyrate/retinoate extracellular transport | butyrate (n-c4:0) [extracellular space] + retinoate [cytosol] <=> butyrate (n-c4:0) [cytosol] + retinoate [extracellular space] | several | - | Slc16a1 | -
Butyrate/3-hydroxybutyrate extracellular transport | (r)-3-hydroxybutanoate [cytosol] + butyrate (n-c4:0) [extracellular space] <=> (r)-3-hydroxybutanoate [extracellular space] + butyrate (n-c4:0) [cytosol] | several | - | Slc16a1 | -
3-hydroxybutyrate/lactate extracellular transport | (s)-lactate [extracellular space] + (r)-3-hydroxybutanoate [cytosol] <=> (s)-lactate [cytosol] + (r)-3-hydroxybutanoate [extracellular space] | several | - | Slc16a1 | -
3-hydroxybutyrate/retinoate extracellular transport | (r)-3-hydroxybutanoate [cytosol] + retinoate [extracellular space] <=> (r)-3-hydroxybutanoate [extracellular space] + retinoate [cytosol] | several | - | Slc16a1 | -
Formate/retinoate extracellular transport | formate [extracellular space] + retinoate [cytosol] <=> formate [cytosol] + retinoate [extracellular space] | several | - | Slc16a1 | -
Major Facilitator(MFS) TCDB:2.A.1.13.1 | retinoate [cytosol] + propionate (n-c3:0) [extracellular space] <=> propionate (n-c3:0) [cytosol] + retinoate [extracellular space] | several | - | Slc16a1 | -
Major Facilitator(MFS) TCDB:2.A.1.13.1 | propionate (n-c3:0) [cytosol] + pyruvate [extracellular space] <=> pyruvate [cytosol] + propionate (n-c3:0) [extracellular space] | several | - | Slc16a1 | -
Major Facilitator(MFS) TCDB:2.A.1.13.1 | (s)-lactate [cytosol] + propionate (n-c3:0) [extracellular space] <=> (s)-lactate [extracellular space] + propionate (n-c3:0) [cytosol] | several | - | Slc16a1 | -
L-lactate reversible transport via proton symport | H+ [extracellular space] + (s)-lactate [extracellular space] <=> H+ [cytosol] + (s)-lactate [cytosol] | several | - | Slc16a7 or Slc16a8 or Slc16a1 or Slc16a3 or Bsg | -
Major Facilitator(MFS) TCDB:2.A.1.13.1 | (s)-lactate [cytosol] + pyruvate [extracellular space] <=> pyruvate [cytosol] + (s)-lactate [extracellular space] | several | - | Slc16a1 | -
Lactate/retinoate extracellular transport | (s)-lactate [extracellular space] + retinoate [cytosol] <=> (s)-lactate [cytosol] + retinoate [extracellular space] | several | - | Slc16a1 | -
Organic anion transporter 5 Utilized transport | prostaglandin e3 [extracellular space] <=> prostaglandin e3 [cytosol] | several | - | LOC100758921 | -
ribose transport via diffusion | d-ribose [extracellular space] <=> d-ribose [cytosol] | several | - | - | -
Export Mediated by ATP Binding Cassette (ABC) Transporters | atp c10h12n5o13p3 [cytosol] + h2o [cytosol] + sphingosine 1-phosphate [cytosol] => H+ [cytosol] + phosphate [cytosol] + adp c10h12n5o10p2 [cytosol] + sphingosine 1-phosphate [extracellular space] | several | - | Abcc1 or Abca1 | -
sphingosine-1-phosphate transport | sphingosine 1-phosphate [cytosol] <=> sphingosine 1-phosphate [extracellular space] | several | - | Spns1 or Spns2 or Spns3 | -
SameRxns050 | hypothiocyanite [cytosol] <=> hypothiocyanite [extracellular space] | several | - | - | -
SameRxns069 | hypochlorous acid [cytosol] <=> hypochlorous acid [extracellular space] | several | - | - | -
SameRxns117 | alloxan [cytosol] <=> alloxan [extracellular space] | several | - | - | -
SameRxns139 | spermidine dialdehyde [cytosol] <=> spermidine dialdehyde [extracellular space] | several | - | - | -
D-tagatose uptake via diffusion | d-tagatose [extracellular space] => d-tagatose [cytosol] | several | - | - | -
thymidine transport (1:2 Na/Thymd cotransport) | 2 sodium [extracellular space] + thymidine c10h14n2o5 [extracellular space] => 2 sodium [cytosol] + thymidine c10h14n2o5 [cytosol] | several | - | LOC100758335 | -
thymd transport | thymidine c10h14n2o5 [extracellular space] <=> thymidine c10h14n2o5 [cytosol] | several | - | Slc29a2 or LOC100754792 | -
Thiamine transport in via proton antiport | H+ [cytosol] + thiamin [extracellular space] <=> H+ [extracellular space] + thiamin [cytosol] | several | - | LOC100757463 or Slc19a2 | -
thymine reversible transport via facilated diffusion | thymine c5h6n2o2 [extracellular space] <=> thymine c5h6n2o2 [cytosol] | several | - | Slc29a2 or LOC100754792 | -
Organic anion transporter 5 Utilized transport | thromboxane-b2 [extracellular space] <=> thromboxane-b2 [cytosol] | several | - | LOC100758921 | -
Ursodeoxycholic acid transport via sodium cotransport | 2 sodium [extracellular space] + ursodeoxycholate [extracellular space] => 2 sodium [cytosol] + ursodeoxycholate [cytosol] | several | - | Slc10a1 or Slc10a2 | -
uracil transport via facilated diffusion | uracil [extracellular space] <=> uracil [cytosol] | several | - | Slc29a2 or LOC100754792 | -
Urea transport via facilitate diffusion | urea ch4n2o [extracellular space] <=> urea ch4n2o [cytosol] | several | - | LOC100773795 or LOC100774089 or Slc5a5 or Slc5a1 or Aqp8 or Aqp9 or Aqp10 or Aqp7 or Aqp3 or LOC113833667 | -
uridine facilated transport in cytosol | uridine [extracellular space] <=> uridine [cytosol] | several | - | Slc29a2 or LOC100754792 | -
uridine transport in via sodium symport (1:2) | 2 sodium [extracellular space] + uridine [extracellular space] => 2 sodium [cytosol] + uridine [cytosol] | several | - | LOC100758335 | -
fatty acid transport via diffusion | vaccenic acid [extracellular space] <=> vaccenic acid [cytosol] | several | - | - | -
Vitamin D3 uptake | calciol; (+)-vitamin d3 [extracellular space] => calciol; (+)-vitamin d3 [cytosol] | several | - | Got2 or Cd36 | -
Transport of 7Alpha, 12Alpha-Dihydroxycholest-4-En-3-One, Active Transport | atp c10h12n5o13p3 [cytosol] + h2o [cytosol] + 7alpha,12alpha-dihydroxycholest-4-en-3-one [cytosol] => H+ [cytosol] + phosphate [cytosol] + adp c10h12n5o10p2 [cytosol] + 7alpha,12alpha-dihydroxycholest-4-en-3-one [extracellular space] | several | - | Abcb11 or Abcc3 or Abcc2 | -
Transport of 1-Gamma-Linolenoyl-Cholesterol, Cholesterol-Ester (18:3, Delta 6, 9, 12) | 1-gamma-linolenoyl-cholesterol, cholesterol-ester (18:3, delta 6, 9, 12) [extracellular space] <=> 1-gamma-linolenoyl-cholesterol, cholesterol-ester (18:3, delta 6, 9, 12) [cytosol] | several | - | - | -
Transport of 1-Timnodnoyl-Cholesterol, Cholesterol-Ester (20:5, Delta 5, 8, 11, 14, 17) | 1-timnodnoyl-cholesterol, cholesterol-ester (20:5, delta 5,8,11,14,17) [extracellular space] <=> 1-timnodnoyl-cholesterol, cholesterol-ester (20:5, delta 5,8,11,14,17) [cytosol] | several | - | - | -
Transport of Cholesteryl Docosahexanoate, Cholesterol-Ester (22:6, Delta 4, 7, 10, 13, 16, 19) | cholesteryl docosahexanoate, cholesterol-ester (22:6, delta 4,7,10,13,16,19) [extracellular space] <=> cholesteryl docosahexanoate, cholesterol-ester (22:6, delta 4,7,10,13,16,19) [cytosol] | several | - | - | -
ApoA1 vesicular transport | apoa1 [cytosol] <=> apoa1 [extracellular space] | several | - | - | -
ATP-binding Cassette (ABC) TCDB:3.A.1.208.9 | h2o [endoplasmic reticulum] + atp c10h12n5o13p3 [endoplasmic reticulum] + bilirubin beta-diglucuronide [endoplasmic reticulum] => H+ [endoplasmic reticulum] + adp c10h12n5o10p2 [endoplasmic reticulum] + phosphate [endoplasmic reticulum] + bilirubin beta-diglucuronide [extracellular space] | several | - | Abcc3 | -
Vesicular transport | h2o [peroxisome] + atp c10h12n5o13p3 [peroxisome] + taurocholic acid c26h45no7s [peroxisome] => H+ [peroxisome] + adp c10h12n5o10p2 [peroxisome] + phosphate [peroxisome] + taurocholic acid c26h45no7s [extracellular space] | several | - | - | -
Vesicular transport | h2o [peroxisome] + atp c10h12n5o13p3 [peroxisome] + taurochenodeoxycholate [peroxisome] => H+ [peroxisome] + adp c10h12n5o10p2 [peroxisome] + phosphate [peroxisome] + taurochenodeoxycholate [extracellular space] | several | - | - | -
Tcdb:2.A.47.1.9 Tcdb:2.A.29.7.2 | sodium [extracellular space] + citrate [extracellular space] => citrate [cytosol] + sodium [cytosol] | several | - | Slc25a1 or Slc13a5 | -
Utilized transport | reduced glutathione [cytosol] => reduced glutathione [extracellular space] | several | - | - | -
ATP-binding Cassette (ABC) TCDB:3.A.1.211.1 | atp c10h12n5o13p3 [cytosol] + h2o [cytosol] + arachidonic acid [cytosol] => H+ [cytosol] + phosphate [cytosol] + adp c10h12n5o10p2 [cytosol] + arachidonic acid [extracellular space] | several | - | Abca1 | -
Arachidonate (N-C18:1) Transport by FATP | atp c10h12n5o13p3 [cytosol] + CoA [cytosol] + arachidonic acid [extracellular space] => amp c10h12n5o7p [cytosol] + diphosphate [cytosol] + c20:4-coa [cytosol] | several | - | Slc27a1 or Slc27a4 or Cd36 | -
ATP-binding Cassette (ABC) TCDB:3.A.1.211.1 | atp c10h12n5o13p3 [cytosol] + h2o [cytosol] + gm4-pool [cytosol] => H+ [cytosol] + phosphate [cytosol] + adp c10h12n5o10p2 [cytosol] + gm4-pool [extracellular space] | several | - | Abca1 | -
ATP-binding Cassette (ABC) TCDB:3.A.1.208.15 | atp c10h12n5o13p3 [cytosol] + h2o [cytosol] + reduced glutathione [cytosol] => H+ [cytosol] + phosphate [cytosol] + adp c10h12n5o10p2 [cytosol] + reduced glutathione [extracellular space] | several | - | Abcc5 | -
ATP-binding Cassette (ABC) TCDB:3.A.1.208.15 | atp c10h12n5o13p3 [cytosol] + h2o [cytosol] + glutathionyl-leuc4 [cytosol] => H+ [cytosol] + phosphate [cytosol] + adp c10h12n5o10p2 [cytosol] + glutathionyl-leuc4 [extracellular space] | several | - | Abcc5 | -
ATP-binding Cassette (ABC) TCDB:3.A.1.208.15 | atp c10h12n5o13p3 [cytosol] + h2o [cytosol] + s-glutathionyl-2-4-dinitrobenzene [cytosol] => H+ [cytosol] + phosphate [cytosol] + adp c10h12n5o10p2 [cytosol] + s-glutathionyl-2-4-dinitrobenzene [extracellular space] | several | - | Abcc5 | -
ATP-binding Cassette (ABC) TCDB:3.A.1.208.15 | atp c10h12n5o13p3 [cytosol] + h2o [cytosol] + s-glutathionyl-ethacrynic-acid [cytosol] => H+ [cytosol] + phosphate [cytosol] + adp c10h12n5o10p2 [cytosol] + s-glutathionyl-ethacrynic-acid [extracellular space] | several | - | Abcc5 | -
Organic anion transporter 5 Utilized transport | leukotriene c4 er [extracellular space] <=> leukotriene c4 er [cytosol] | several | - | LOC100758921 | -
HMR 8023 | peptidyl-l-lysine [cytosol] <=> peptidyl-l-lysine [extracellular space] | several | - | - | -
Fumarate transport via diffusion (reversible) | fumarate [extracellular space] <=> fumarate [cytosol] | several | - | - | -
Transport of 7, 10, 13-Hexadecatrienoic Acid into Extracellular Space | atp c10h12n5o13p3 [cytosol] + h2o [cytosol] + (z,z,z)-7,10,13-hexadecatrienoic acid [cytosol] => H+ [cytosol] + phosphate [cytosol] + adp c10h12n5o10p2 [cytosol] + (z,z,z)-7,10,13-hexadecatrienoic acid [extracellular space] | several | - | - | -
Transport of Trans-Delta-2-Heptadecanoic Acid, Extracellular | atp c10h12n5o13p3 [cytosol] + h2o [cytosol] + trans-delta-2-heptadecanoic acid [cytosol] => H+ [cytosol] + phosphate [cytosol] + adp c10h12n5o10p2 [cytosol] + trans-delta-2-heptadecanoic acid [extracellular space] | several | - | - | -
Transport of Trans, Cis, Cis-2, 11, 14-Eicosatrienoic Acid | atp c10h12n5o13p3 [cytosol] + h2o [cytosol] + trans,cis,cis-2,11,14-eicosatrienoic acid [cytosol] => H+ [cytosol] + phosphate [cytosol] + adp c10h12n5o10p2 [cytosol] + trans,cis,cis-2,11,14-eicosatrienoic acid [extracellular space] | several | - | - | -
Ganglioside Ga1 (Asialo Gm1) Endocytosis | gibberellin a1(1-) [extracellular space] => gibberellin a1(1-) [lysosome] | several | - | - | -
5-formyltetrahydrofolate transport via anion exchange | 5-formyltetrahydrofolate [extracellular space] + hydroxide ion ho [cytosol] <=> 5-formyltetrahydrofolate [cytosol] + hydroxide ion ho [extracellular space] | several | - | Slc19a1 | -
5-methyltetrahydrofolate transport via anion exchange | hydroxide ion ho [cytosol] + 5-methyltetrahydrofolate [extracellular space] <=> 5-methyltetrahydrofolate [cytosol] + hydroxide ion ho [extracellular space] | several | - | Slc19a1 | -
folate transport via anion exchange | hydroxide ion ho [cytosol] + folate [extracellular space] <=> hydroxide ion ho [extracellular space] + folate [cytosol] | several | - | Slc19a1 | -
Folate Transport by ABCa11 | atp c10h12n5o13p3 [cytosol] + h2o [cytosol] + folate [cytosol] => H+ [cytosol] + phosphate [cytosol] + adp c10h12n5o10p2 [cytosol] + folate [extracellular space] | several | - | Abcc1 or Abcc2 or Abcb4 or Abcc4 or Abcc5 or Abcg2 | -
tetrahydrofolate transport via anion exchange | hydroxide ion ho [cytosol] + 5,6,7,8-tetrahydrofolate [extracellular space] <=> 5,6,7,8-tetrahydrofolate [cytosol] + hydroxide ion ho [extracellular space] | several | - | Slc19a1 | -
Thiamine monophosphate transport in via anion antiport | hydroxide ion ho [cytosol] + thiamin monophosphate [extracellular space] <=> hydroxide ion ho [extracellular space] + thiamin monophosphate [cytosol] | several | - | Slc19a2 or LOC100757463 or Slc19a1 | -
Thiamine triphosphate transport in via anion antiport | 3 hydroxide ion ho [extracellular space] + thiamin triphosphate c12h16n4o10p3s [cytosol] => 3 hydroxide ion ho [cytosol] + thiamin triphosphate c12h16n4o10p3s [extracellular space] | several | - | Slc19a2 or LOC100757463 or Slc19a1 | -
L-alanine/L-asparagine Na-dependent exchange (Ala-L in) | l-asparagine [cytosol] + sodium [extracellular space] + l-alanine [extracellular space] => l-alanine [cytosol] + sodium [cytosol] + l-asparagine [extracellular space] | several | - | Slc1a5 | -
L-alanine/L-asparagine Na-dependent exchange (Asn-L in) | l-alanine [cytosol] + sodium [extracellular space] + l-asparagine [extracellular space] => l-asparagine [cytosol] + sodium [cytosol] + l-alanine [extracellular space] | several | - | Slc1a5 | -
L-alanine/L-cysteine Na-dependent exchange (Ala-L in) | l-cysteine [cytosol] + sodium [extracellular space] + l-alanine [extracellular space] => l-alanine [cytosol] + l-cysteine [extracellular space] + sodium [cytosol] | several | - | Slc1a4 or Slc1a5 | -
L-alanine/L-cysteine Na-dependent exchange (Cys-L in) | l-alanine [cytosol] + l-cysteine [extracellular space] + sodium [extracellular space] => l-cysteine [cytosol] + sodium [cytosol] + l-alanine [extracellular space] | several | - | Slc1a5 | -
L-alanine/L-glutamine Na-dependent exchange (Ala-L in) | l-glutamine [cytosol] + sodium [extracellular space] + l-alanine [extracellular space] => l-alanine [cytosol] + sodium [cytosol] + l-glutamine [extracellular space] | several | - | Slc1a5 | -
L-alanine/L-glutamine Na-dependent exchange (Gln-L in) | l-alanine [cytosol] + sodium [extracellular space] + l-glutamine [extracellular space] => l-glutamine [cytosol] + sodium [cytosol] + l-alanine [extracellular space] | several | - | Slc1a5 | -
L-alanine/L-serine Na-dependent exchange (Ala-L in) | l-serine [cytosol] + sodium [extracellular space] + l-alanine [extracellular space] => l-alanine [cytosol] + sodium [cytosol] + l-serine [extracellular space] | several | - | Slc1a5 | -
L-alanine/L-serine Na-dependent exchange (Ser-L in) | l-alanine [cytosol] + sodium [extracellular space] + l-serine [extracellular space] => l-serine [cytosol] + sodium [cytosol] + l-alanine [extracellular space] | several | - | Slc1a5 | -
L-alanine/L-threonine Na-dependent exchange (Ala-L in) | l-threonine [cytosol] + sodium [extracellular space] + l-alanine [extracellular space] => l-alanine [cytosol] + sodium [cytosol] + l-threonine [extracellular space] | several | - | Slc1a5 | -
L-alanine/L-threonine Na-dependent exchange (Thr-L in) | l-alanine [cytosol] + sodium [extracellular space] + l-threonine [extracellular space] => l-threonine [cytosol] + sodium [cytosol] + l-alanine [extracellular space] | several | - | Slc1a5 | -
Amino Acid-Polyamine-Organocation (APC) TCDB:2.A.3.8.1 | l-tryptophan [cytosol] + l-alanine [extracellular space] <=> l-alanine [cytosol] + l-tryptophan [extracellular space] | several | - | Slc7a5 | -
Amino Acid-Polyamine-Organocation (APC) TCDB:2.A.3.8.1 | l-tyrosine [cytosol] + l-alanine [extracellular space] <=> l-alanine [cytosol] + l-tyrosine [extracellular space] | several | - | Slc7a5 | -
Amino Acid-Polyamine-Organocation (APC) TCDB:2.A.3.8.1 | l-leucine [cytosol] + l-alanine [extracellular space] <=> l-alanine [cytosol] + l-leucine [extracellular space] | several | - | Slc7a5 | -
Amino Acid-Polyamine-Organocation (APC) TCDB:2.A.3.8.1 | l-proline [cytosol] + l-alanine [extracellular space] <=> l-alanine [cytosol] + l-proline [extracellular space] | several | - | Slc7a5 | -
Amino Acid-Polyamine-Organocation (APC) TCDB:2.A.3.8.1 | l-asparagine [cytosol] + l-alanine [extracellular space] <=> l-alanine [cytosol] + l-asparagine [extracellular space] | several | - | Slc7a5 | -
Amino Acid-Polyamine-Organocation (APC) TCDB:2.A.3.8.1 | l-homoserine [cytosol] + l-alanine [extracellular space] <=> l-alanine [cytosol] + l-homoserine [extracellular space] | several | - | Slc7a5 | -
Amino Acid-Polyamine-Organocation (APC) TCDB:2.A.3.8.1 | l-isoleucine [cytosol] + l-alanine [extracellular space] <=> l-alanine [cytosol] + l-isoleucine [extracellular space] | several | - | Slc7a5 | -
transport of L-Isoleucine by LAT1 in association with 4F2hc, across the apical surface of the memebranes and Amino Acid-Polyamine-Organocation (APC) TCDB:2.A.3.8.1 | l-leucine [cytosol] + l-isoleucine [extracellular space] <=> l-isoleucine [cytosol] + l-leucine [extracellular space] | several | - | Slc7a5 and Slc3a2 | -
Amino Acid-Polyamine-Organocation (APC) TCDB:2.A.3.8.1 | l-isoleucine [cytosol] + glycine [extracellular space] <=> glycine [cytosol] + l-isoleucine [extracellular space] | several | - | Slc7a5 | -
Amino Acid-Polyamine-Organocation (APC) TCDB:2.A.3.8.1 | l-glutamine [cytosol] + glycine [extracellular space] <=> glycine [cytosol] + l-glutamine [extracellular space] | several | - | Slc7a5 | -
L-glutamine/L-asparagine Na-dependent exchange (Gln-L in) | l-asparagine [cytosol] + sodium [extracellular space] + l-glutamine [extracellular space] => l-glutamine [cytosol] + sodium [cytosol] + l-asparagine [extracellular space] | several | - | Slc1a5 | -
L-cysteine/L-asparagine Na-dependent exchange (Asn-L in) | l-cysteine [cytosol] + sodium [extracellular space] + l-asparagine [extracellular space] => l-asparagine [cytosol] + l-cysteine [extracellular space] + sodium [cytosol] | several | - | Slc1a5 | -
L-cysteine/L-asparagine Na-dependent exchange (Cys-L in) | l-asparagine [cytosol] + l-cysteine [extracellular space] + sodium [extracellular space] => l-cysteine [cytosol] + sodium [cytosol] + l-asparagine [extracellular space] | several | - | Slc1a5 | -
L-glutamine/L-asparagine Na-dependent exchange (Asn-L in) | l-glutamine [cytosol] + sodium [extracellular space] + l-asparagine [extracellular space] => l-asparagine [cytosol] + sodium [cytosol] + l-glutamine [extracellular space] | several | - | Slc1a5 | -
L-serine/L-asparagine Na-dependent exchange (Ser-L in) | l-asparagine [cytosol] + sodium [extracellular space] + l-serine [extracellular space] => l-serine [cytosol] + sodium [cytosol] + l-asparagine [extracellular space] | several | - | Slc1a5 | -
L-serine/L-asparagine Na-dependent exchange (Asn-L in) | l-serine [cytosol] + sodium [extracellular space] + l-asparagine [extracellular space] => l-asparagine [cytosol] + sodium [cytosol] + l-serine [extracellular space] | several | - | Slc1a5 | -
L-threonine/L-asparagine Na-dependent exchange (Thr-L in) | l-asparagine [cytosol] + sodium [extracellular space] + l-threonine [extracellular space] => l-threonine [cytosol] + sodium [cytosol] + l-asparagine [extracellular space] | several | - | Slc1a5 | -
L-threonine/L-asparagine Na-dependent exchange (Asn-L in) | l-threonine [cytosol] + sodium [extracellular space] + l-asparagine [extracellular space] => l-asparagine [cytosol] + sodium [cytosol] + l-threonine [extracellular space] | several | - | Slc1a5 | -
Amino Acid-Polyamine-Organocation (APC) TCDB:2.A.3.8.1 | l-asparagine [cytosol] + glycine [extracellular space] <=> glycine [cytosol] + l-asparagine [extracellular space] | several | - | Slc7a5 | -
Amino Acid-Polyamine-Organocation (APC) TCDB:2.A.3.8.1 | l-asparagine [cytosol] + l-glutamine [extracellular space] <=> l-glutamine [cytosol] + l-asparagine [extracellular space] | several | - | Slc7a5 | -
Amino Acid-Polyamine-Organocation (APC) TCDB:2.A.3.8.1 | l-asparagine [cytosol] + l-serine [extracellular space] <=> l-serine [cytosol] + l-asparagine [extracellular space] | several | - | Slc7a5 | -
Amino Acid-Polyamine-Organocation (APC) TCDB:2.A.3.8.1 | l-asparagine [cytosol] + l-methionine [extracellular space] <=> l-methionine [cytosol] + l-asparagine [extracellular space] | several | - | Slc7a5 | -
Amino Acid-Polyamine-Organocation (APC) TCDB:2.A.3.8.1 | l-asparagine [cytosol] + l-tryptophan [extracellular space] <=> l-tryptophan [cytosol] + l-asparagine [extracellular space] | several | - | Slc7a5 | -
Amino Acid-Polyamine-Organocation (APC) TCDB:2.A.3.8.1 | l-asparagine [cytosol] + l-tyrosine [extracellular space] <=> l-tyrosine [cytosol] + l-asparagine [extracellular space] | several | - | Slc7a5 | -
Amino Acid-Polyamine-Organocation (APC) TCDB:2.A.3.8.1 | l-asparagine [cytosol] + l-cysteine [extracellular space] <=> l-cysteine [cytosol] + l-asparagine [extracellular space] | several | - | Slc7a5 and Slc3a2 | -
Amino Acid-Polyamine-Organocation (APC) TCDB:2.A.3.8.1 | l-asparagine [cytosol] + l-leucine [extracellular space] <=> l-leucine [cytosol] + l-asparagine [extracellular space] | several | - | Slc7a5 and Slc3a2 | -
Amino Acid-Polyamine-Organocation (APC) TCDB:2.A.3.8.1 | l-asparagine [cytosol] + l-proline [extracellular space] <=> l-proline [cytosol] + l-asparagine [extracellular space] | several | - | Slc7a5 and Slc3a2 | -
Amino Acid-Polyamine-Organocation (APC) TCDB:2.A.3.8.1 | l-valine [cytosol] + l-asparagine [extracellular space] <=> l-asparagine [cytosol] + l-valine [extracellular space] | several | - | Slc7a5 and Slc3a2 | -
Amino Acid-Polyamine-Organocation (APC) TCDB:2.A.3.8.1 | l-threonine [cytosol] + l-asparagine [extracellular space] <=> l-asparagine [cytosol] + l-threonine [extracellular space] | several | - | Slc7a5 and Slc3a2 | -
Amino Acid-Polyamine-Organocation (APC) TCDB:2.A.3.8.1 | l-homoserine [cytosol] + l-asparagine [extracellular space] <=> l-asparagine [cytosol] + l-homoserine [extracellular space] | several | - | Slc7a5 and Slc3a2 | -
Amino Acid-Polyamine-Organocation (APC) TCDB:2.A.3.8.1 | l-isoleucine [cytosol] + l-asparagine [extracellular space] <=> l-asparagine [cytosol] + l-isoleucine [extracellular space] | several | - | Slc7a5 and Slc3a2 | -
Amino Acid-Polyamine-Organocation (APC) TCDB:2.A.3.8.1 | l-isoleucine [cytosol] + l-glutamine [extracellular space] <=> l-glutamine [cytosol] + l-isoleucine [extracellular space] | several | - | Slc7a5 | -
L-cysteine/L-glutamine Na-dependent exchange (Cys-L in) | l-glutamine [cytosol] + l-cysteine [extracellular space] + sodium [extracellular space] => l-cysteine [cytosol] + sodium [cytosol] + l-glutamine [extracellular space] | several | - | Slc1a5 | -
L-cysteine/L-glutamine Na-dependent exchange (Gln-L in) | l-cysteine [cytosol] + sodium [extracellular space] + l-glutamine [extracellular space] => l-glutamine [cytosol] + l-cysteine [extracellular space] + sodium [cytosol] | several | - | Slc1a5 | -
L-serine/L-cysteine Na-dependent exchange (Cys-L in) | l-serine [cytosol] + l-cysteine [extracellular space] + sodium [extracellular space] => l-cysteine [cytosol] + sodium [cytosol] + l-serine [extracellular space] | several | - | Slc1a5 | -
L-serine/L-cysteine Na-dependent exchange (Ser-L in) | l-cysteine [cytosol] + sodium [extracellular space] + l-serine [extracellular space] => l-serine [cytosol] + l-cysteine [extracellular space] + sodium [cytosol] | several | - | Slc1a5 | -
L-cysteine/L-threonine Na-dependent exchange (Cys-L in) | l-threonine [cytosol] + l-cysteine [extracellular space] + sodium [extracellular space] => l-cysteine [cytosol] + sodium [cytosol] + l-threonine [extracellular space] | several | - | Slc1a5 | -
L-cysteine/L-threonine Na-dependent exchange (Thr-L in) | l-cysteine [cytosol] + sodium [extracellular space] + l-threonine [extracellular space] => l-threonine [cytosol] + l-cysteine [extracellular space] + sodium [cytosol] | several | - | Slc1a5 | -
Amino Acid-Polyamine-Organocation (APC) TCDB:2.A.3.8.1 | l-cysteine [cytosol] + l-serine [extracellular space] <=> l-serine [cytosol] + l-cysteine [extracellular space] | several | - | Slc7a5 | -
Amino Acid-Polyamine-Organocation (APC) TCDB:2.A.3.8.1 | l-cysteine [cytosol] + l-tryptophan [extracellular space] <=> l-tryptophan [cytosol] + l-cysteine [extracellular space] | several | - | Slc7a5 | -
Amino Acid-Polyamine-Organocation (APC) TCDB:2.A.3.8.1 | l-cysteine [cytosol] + l-tyrosine [extracellular space] <=> l-tyrosine [cytosol] + l-cysteine [extracellular space] | several | - | Slc7a5 | -
Amino Acid-Polyamine-Organocation (APC) TCDB:2.A.3.8.1 | l-leucine [cytosol] + l-cysteine [extracellular space] <=> l-cysteine [cytosol] + l-leucine [extracellular space] | several | - | Slc7a5 and Slc3a2 | -
Amino Acid-Polyamine-Organocation (APC) TCDB:2.A.3.8.1 | l-proline [cytosol] + l-cysteine [extracellular space] <=> l-cysteine [cytosol] + l-proline [extracellular space] | several | - | Slc7a5 and Slc3a2 | -
Amino Acid-Polyamine-Organocation (APC) TCDB:2.A.3.8.1 | l-valine [cytosol] + l-cysteine [extracellular space] <=> l-cysteine [cytosol] + l-valine [extracellular space] | several | - | Slc7a5 and Slc3a2 | -
Amino Acid-Polyamine-Organocation (APC) TCDB:2.A.3.8.1 | l-threonine [cytosol] + l-cysteine [extracellular space] <=> l-cysteine [cytosol] + l-threonine [extracellular space] | several | - | Slc7a5 and Slc3a2 | -
Amino Acid-Polyamine-Organocation (APC) TCDB:2.A.3.8.1 | l-homoserine [cytosol] + l-cysteine [extracellular space] <=> l-cysteine [cytosol] + l-homoserine [extracellular space] | several | - | Slc7a5 and Slc3a2 | -
Amino Acid-Polyamine-Organocation (APC) TCDB:2.A.3.8.1 | l-isoleucine [cytosol] + l-cysteine [extracellular space] <=> l-cysteine [cytosol] + l-isoleucine [extracellular space] | several | - | Slc7a5 and Slc3a2 | -
Amino Acid-Polyamine-Organocation (APC) TCDB:2.A.3.8.1 | l-isoleucine [cytosol] + l-serine [extracellular space] <=> l-serine [cytosol] + l-isoleucine [extracellular space] | several | - | Slc7a5 | -
Amino Acid-Polyamine-Organocation (APC) TCDB:2.A.3.8.1 | l-isoleucine [cytosol] + l-methionine [extracellular space] <=> l-methionine [cytosol] + l-isoleucine [extracellular space] | several | - | Slc7a5 | -
Amino Acid-Polyamine-Organocation (APC) TCDB:2.A.3.8.1 | l-isoleucine [cytosol] + l-tryptophan [extracellular space] <=> l-tryptophan [cytosol] + l-isoleucine [extracellular space] | several | - | Slc7a5 | -
Amino Acid-Polyamine-Organocation (APC) TCDB:2.A.3.8.1 | l-isoleucine [cytosol] + l-tyrosine [extracellular space] <=> l-tyrosine [cytosol] + l-isoleucine [extracellular space] | several | - | Slc7a5 | -
Amino Acid-Polyamine-Organocation (APC) TCDB:2.A.3.8.1 | l-isoleucine [cytosol] + l-proline [extracellular space] <=> l-proline [cytosol] + l-isoleucine [extracellular space] | several | - | Slc7a5 and Slc3a2 | -
Amino Acid-Polyamine-Organocation (APC) TCDB:2.A.3.8.1 | l-isoleucine [cytosol] + l-valine [extracellular space] <=> l-valine [cytosol] + l-isoleucine [extracellular space] | several | - | Slc7a5 and Slc3a2 | -
Amino Acid-Polyamine-Organocation (APC) TCDB:2.A.3.8.1 | l-isoleucine [cytosol] + l-threonine [extracellular space] <=> l-threonine [cytosol] + l-isoleucine [extracellular space] | several | - | Slc7a5 and Slc3a2 | -
Amino Acid-Polyamine-Organocation (APC) TCDB:2.A.3.8.1 | l-isoleucine [cytosol] + l-homoserine [extracellular space] <=> l-homoserine [cytosol] + l-isoleucine [extracellular space] | several | - | Slc7a5 and Slc3a2 | -